Propanoate metabolism in Yarrowia lipolytica
Subsystem of Genome-scale model of Yarrowia lipolytica W29 (yhong075-sketch/iyali26_gem), a genome-scale metabolic model of Yarrowia lipolytica. It holds 11 reactions and 10 genes.

- H2O + oxaloacetate + propionyl-CoA + H+_p+1 => CoA + 2-methylcitrate in the mitochondria. 2-methylcitrate synthase (EC 2.3.3.5, 2.3.3.16), encoded by COBRAProtein34 or COBRAProtein35. Rhea 57492, 57493; MetaNetX MNXR189719.
- 2-methylcitrate + 3 H+_p+1 <=> (2S,3R)-3-hydroxybutane-1,2,3-tricarboxylic acid in the mitochondria. aconitase (EC 4.2.1.79), encoded by COBRAProtein97. Rhea 10228, 10229; KEGG R01325; MetaNetX MNXR154367.
- (2S,3R)-3-hydroxybutane-1,2,3-tricarboxylic acid => pyruvate + succinate in the mitochondria. methylisocitrate lyase (EC 4.1.3.30, 4.1.3.1), encoded by COBRAProtein452 or COBRAProtein453. Rhea 16809, 16810; KEGG R00409; MetaNetX MNXR145548.
- CoA + ATP + Propanoate <=> AMP + diphosphate + propionyl-CoA in the cytoplasm. Propanoate:CoA ligase (AMP-forming) (EC 6.2.1.1), encoded by YALI1_F08845g. Rhea 20373, 20374; KEGG R00925; MetaNetX MNXR190519.
- CoA + NAD + (S)-Methylmalonate semialdehyde <=> CO2 + NADH + Propanoyl-CoA in the cytoplasm. (S)-Methylmalonate semialdehyde:NAD+ oxidoreductase (CoA-propanoylating) (EC 1.2.1.27), encoded by YALI1_C02550g. Rhea 31047, 31048; KEGG R00935; MetaNetX MNXR101667.
- FAD + Propanoyl-CoA <=> FADH2 + Propenoyl-coA in the cytoplasm. propanoyl-CoA:electron-transfer flavoprotein 2,3-oxidoreductase (EC 1.3.8.1, 1.3.99.3), no gene assigned. KEGG R04432; MetaNetX MNXR108886.
- 3-hydroxypropionyl-coA <=> H2O + Propenoyl-coA in the cytoplasm. 3-Hydroxypropionyl-CoA hydro-lyase (EC 4.2.1.17), encoded by YALI1_B14044g. Rhea 26518, 26519; KEGG R03045; MetaNetX MNXR188239.
- 2-oxoglutarate + beta-alanine <=> L-glutamate + 3-Oxopropanoate + H+_p+1 in the cytoplasm. beta-alanine:2-oxoglutarate aminotransferase (EC 2.6.1.19), encoded by YALI1_E21915g. Rhea 30699, 30700; KEGG R00908; MetaNetX MNXR95862.
- CoA + NAD + 3-Oxopropanoate + H+_p+1 => acetyl-CoA + CO2 + NADH in the cytoplasm. 3-Oxopropanoate:NAD+ oxidoreductase (decarboxylating, CoA-acetylating) (EC 1.2.1.27), encoded by YALI1_C02550g. MetaNetX MNXR101668.
- NADP(+)_C21H28N7O17P3 + CoA + 3-Oxopropanoate <=> NADPH + malonyl-CoA in the cytoplasm. 3-Oxopropanoate:NADP+ oxidoreductase (CoA-malonylating) (EC 1.2.1.27), encoded by YALI1_C02550g. Rhea 26446, 26447; KEGG R00740; MetaNetX MNXR106663.
- H2O + 3-hydroxypropionyl-coA <=> CoA + 3-hydroxypropanoate in the cytoplasm. No name (EC 3.1.2.4), encoded by YALI1_D07981g.